One subsystem of Path2Models BMID000000141822, a genome-scale metabolic model of Delftia acidovorans (strain DSM 14801 / SPH-1): 25 reactions and 39 genes.
The model assigns no subsystems; reactions are grouped by the KEGG pathway of their KEGG reaction, so a group may be only a fragment of its pathway. Arrows are two-way because the pipeline did not curate directions.

reaction | equation | compartment | EC | gene rule | PMID
D-fructose-1,6-bisphosphate D-glyceraldehyde-3-phosphate-lyase (glycerone-phosphate-forming) | D-fructofuranose 1,6-bisphosphate(4-) <-> D-glyceraldehyde 3-phosphate + glycerone phosphate | intracellular | 4.1.2.13 | fba [Daci_0935] or MetaCyc_GHK3_2854_MONOMER or MetaCyc_GHK3_953_MONOMER | -
2-dehydro-3-deoxy-D-gluconate-6-phosphate D-glyceraldehyde-3-phosphate-lyase | pyruvate + D-glyceraldehyde 3-phosphate <-> 2-dehydro-3-deoxy-6-phosphonato-D-gluconate(3-) | intracellular | 4.1.2.-, 4.1.2.14 | DACI_RS18925 [Daci_3766] or MetaCyc_GHK3_3813_MONOMER | -
6-Phospho-D-gluconate hydro-lyase(2-dehydro-3-deoxy-6-phospho-D-gluconate-forming) | H2O + 2-dehydro-3-deoxy-6-phosphonato-D-gluconate(3-) <-> 6-phosphonatooxy-D-gluconate | intracellular | 4.2.1.12 | edd [Daci_3765] or MetaCyc_GHK3_3812_MONOMER | -
ATP:D-Gluconate 6-phosphotransferase | H(+) + 6-phosphonatooxy-D-gluconate + ADP <-> ATP + D-gluconate | intracellular | 2.7.1.12 | DACI_RS18900 [Daci_3761] | -
D-Glucono-1,5-lactone lactonohydrolase | H2O + D-glucono-1,5-lactone <-> H(+) + D-gluconate | intracellular | 3.1.1.17 | DACI_RS01285 [Daci_0257] or DACI_RS11410 [Daci_2283] or DACI_RS21545 [Daci_4272] | -
D-gluconate:NADP+ 2-oxidoreductase | H(+) + 2-dehydro-D-gluconate + NADPH <-> D-gluconate + NADP(+) | intracellular | 1.1.1.215 | DACI_RS23875 [Daci_4738] | -
D-Gluconate:(acceptor) 2-oxidoreductase | H(+) + D-gluconate + FAD <-> H(+) + FADH2 + 2-dehydro-D-gluconate | intracellular | 1.1.99.3 | DACI_RS23875 [Daci_4738] | -
D-glucose-6-phosphate:NADP+ 1-oxidoreductase | H(+) + 6-O-phosphono-D-glucono-1,5-lactone + NADPH <-> NADP(+) + beta-D-glucose 6-phosphate(2-) | intracellular | 1.1.1.49 | zwf [Daci_5599] or MetaCyc_GHK3_5683_MONOMER | -
alpha-D-Glucose 6-phosphate ketol-isomerase | alpha-D-glucose 6-phosphate(2-) <-> beta-D-glucose 6-phosphate(2-) | intracellular | 5.1.3.15, 5.3.1.9 | pgi [Daci_5598] or pgi [Daci_5674] or DACI_RS27905 [Daci_5516] | -
6-phospho-D-gluconate:NADP+ 2-oxidoreductase (decarboxylating) | CO(2) + D-ribulose 5-phosphate(2-) + NADPH <-> 6-phosphonatooxy-D-gluconate + NADP(+) | intracellular | 1.1.1.-, 1.1.1.44 | MetaCyc_GHK3_4483_MONOMER | -
6-Phospho-D-glucono-1,5-lactone lactonohydrolase | H2O + 6-O-phosphono-D-glucono-1,5-lactone <-> H(+) + 6-phosphonatooxy-D-gluconate | intracellular | 3.1.1.31 | MetaCyc_GHK3_5683_MONOMER | -
D-glyceraldehyde 3-phosphate:NADP+ oxidoreductase | H2O + NADP(+) + D-glyceraldehyde 3-phosphate <-> 2 H(+) + 3-phospho-D-glycerate + NADPH | intracellular | 1.2.1.9 | MetaCyc_GHK3_957_MONOMER | -
Sedoheptulose-7-phosphate:D-glyceraldehyde-3-phosphate glycolaldehyde transferase | sedoheptulose 7-phosphate(2-) + D-glyceraldehyde 3-phosphate <-> D-xylulose 5-phosphate(2-) + D-ribose 5-phosphate | intracellular | 2.2.1.1 | DACI_RS03710 [Daci_0727] or DACI_RS03715 [Daci_0728] or tkt [Daci_0938] or MetaCyc_GHK3_956_MONOMER | -
ATP:D-ribose-5-phosphate diphosphotransferase | H(+) + AMP + 5-phosphoribosyl diphosphate <-> ATP + D-ribose 5-phosphate | intracellular | 2.7.6.1 | DACI_RS27490 [Daci_5433] or MetaCyc_GHK3_5515_MONOMER | -
D-ribose-5-phosphate aldose-ketose-isomerase | D-ribulose 5-phosphate(2-) <-> D-ribose 5-phosphate | intracellular | 5.3.1.20, 5.3.1.6 | rpiA [Daci_3987] or rpiB [Daci_4584] or MetaCyc_GHK3_4034_MONOMER | -
D-Ribulose-5-phosphate 3-epimerase | D-xylulose 5-phosphate(2-) <-> D-ribulose 5-phosphate(2-) | intracellular | 5.1.3.1 | rpe [Daci_0722] or MetaCyc_GHK3_740_MONOMER | -
D-Fructose 6-phosphate:D-glyceraldehyde-3-phosphate glycolaldehyde transferase | D-xylulose 5-phosphate(2-) + D-erythrose 4-phosphate(2-) <-> D-glyceraldehyde 3-phosphate + beta-D-fructofuranose 6-phosphate(2-) | intracellular | 2.2.1.1 | DACI_RS03710 [Daci_0727] or DACI_RS03715 [Daci_0728] or tkt [Daci_0938] or MetaCyc_GHK3_956_MONOMER | -
sedoheptulose-7-phosphate:D-glyceraldehyde-3-phosphate glyceronetransferase | D-erythrose 4-phosphate(2-) + beta-D-fructofuranose 6-phosphate(2-) <-> sedoheptulose 7-phosphate(2-) + D-glyceraldehyde 3-phosphate | intracellular | 2.2.1.2 | tal [Daci_5675] or MetaCyc_GHK3_5759_MONOMER | -
ATP:D-fructose-6-phosphate 1-phosphotransferase | H(+) + D-fructofuranose 1,6-bisphosphate(4-) + ADP <-> ATP + beta-D-fructofuranose 6-phosphate(2-) | intracellular | 2.7.1.11 | DACI_RS26560 [Daci_5255] or DACI_RS16430 [Daci_3263] or MetaCyc_GHK3_5331_MONOMER | -
D-Fructose-1,6-bisphosphate 1-phosphohydrolase | H2O + D-fructofuranose 1,6-bisphosphate(4-) <-> beta-D-fructofuranose 6-phosphate(2-) + phosphate | intracellular | 3.1.3.11 | DACI_RS16430 [Daci_3263] or DACI_RS26560 [Daci_5255] or MetaCyc_GHK3_3312_MONOMER | -
alpha-D-Glucose 6-phosphate ketol-isomerase | beta-D-fructofuranose 6-phosphate(2-) <-> alpha-D-glucose 6-phosphate(2-) | intracellular | 5.3.1.9 | pgi [Daci_5598] or pgi [Daci_5674] or MetaCyc_GHK3_5682_MONOMER or MetaCyc_GHK3_5758_MONOMER | -
ADP:D-fructose-6-phosphate 1-phosphotransferase | H(+) + AMP + D-fructofuranose 1,6-bisphosphate(4-) <-> ADP + beta-D-fructofuranose 6-phosphate(2-) | intracellular | 2.7.1.146 | DACI_RS16430 [Daci_3263] or DACI_RS26560 [Daci_5255] | -
D-glucose:ubiquinone oxidoreductase | D-glucono-1,5-lactone + Ubiquinol <-> D-glucopyranose + Ubiquinone | intracellular | 1.1.5.2 | DACI_RS01710 [Daci_0342] | -
D-glucose:acceptor 1-oxidoreductase | AH2 + D-glucono-1,5-lactone <-> D-glucopyranose + an oxidized electron acceptor | intracellular | 1.1.99.10, 1.1.99.35 | DACI_RS01710 [Daci_0342] | -
ATP:(R)-glycerate 2-phosphotransferase | H(+) + 2-phospho-D-glycerate + ADP <-> D-glycerate + ATP | intracellular | 2.7.1.165, 2.7.1.31 | MetaCyc_GHK3_2141_MONOMER | -

Subsystem: Pentose phosphate pathway